Citrate cycle (TCA cycle) in Vibrio cholerae O395
Subsystem of Vibrio cholerae O395 (ModelSEED/ProjectNotebooks), a genome-scale metabolic model of Vibrio cholerae O395. It holds 11 reactions and 10 genes.
The model file names no subsystems; reactions are grouped by the subsystem or pathway that their identifiers have in BiGG, VMH, KEGG or MetaCyc, so a group may be only a fragment of its pathway.

1. (S)-Malate hydro-lyase, EC 4.2.1.2
   L-Malate <=> Fumarate + H2O  (cytosol)
   Genes: peg_1660 or peg_1885

2. isocitrate hydro-lyase, EC 4.2.1.3
   Isocitrate <=> cis-Aconitate + H2O  (cytosol)
   Genes: peg_979

3. citrate hydro-lyase, EC 4.2.1.3, 4.2.1.4
   Citrate <=> cis-Aconitate + H2O  (cytosol)
   Genes: peg_979

4. Isocitrate:NADP+ oxidoreductase (decarboxylating), EC 1.1.1.42
   Isocitrate + NADP <=> Oxalosuccinate + H+ + NADPH  (cytosol)
   Genes: peg_1473

5. Oxalosuccinate:NADP+ oxidoreductase (decarboxylating), EC 1.1.1.42, 4.1.1.-
   Oxalosuccinate + H+ => 2-Oxoglutarate + CO2  (cytosol)
   Genes: peg_1473

6. 2-Oxoglutarate:Thiamin diphosphate 2-oxidoreductase(decarboxylating, EC 1.2.4.2
   2-Oxoglutarate + H+ + TPP => CO2 + 3-Carboxy-1-hydroxypropyl-ThPP  (cytosol)
   Genes: peg_2317

7. 3-Carboxy-1-hydroxypropyl-ThPP:lipoamde, EC 1.2.4.2
   Lipoamide + 3-Carboxy-1-hydroxypropyl-ThPP <=> S-Succinyldihydrolipoamide + TPP  (cytosol)
   Genes: peg_2317

8. succinyl-CoA:enzyme N6-(dihydrolipoyl)lysine S-succinyltransferase, EC 2.3.1.61
   Succinyl-CoA + Dihydrolipoamide <=> S-Succinyldihydrolipoamide + CoA  (cytosol)
   Genes: peg_2316

9. Succinate:CoA ligase (ADP-forming), EC 6.2.1.5
   Succinate + CoA + ATP <=> Succinyl-CoA + ADP + Phosphate  (cytosol)
   Genes: peg_2315 and peg_2314

10. (S)-malate:NAD+ oxidoreductase, EC 1.1.1.299, 1.1.1.37
   L-Malate + NAD <=> NADH + H+ + Oxaloacetate  (cytosol)
   Genes: peg_3293

11. Citrate oxaloacetate-lyase ((pro-3S)-CH2COO- -> acetyl-CoA), EC 2.3.3.1, 2.3.3.16, 2.3.3.3
   Oxaloacetate + H2O + Acetyl-CoA => Citrate + H+ + CoA  (cytosol)
   Genes: peg_2320

Genes: peg_979, peg_1660, peg_1885, peg_2316, peg_1473, peg_2317, peg_2315, peg_2314, peg_2320, peg_3293